AGORA2 Staphylococcus aureus subsp aureus 21333: Butanoate metabolism
Organism: Staphylococcus aureus subsp aureus 21333
5 reactions and 5 genes.

1. acetolactate decarboxylase (ACLDC), EC 4.1.1.5
   (S)-2-Acetolactate + proton => (R)-Acetoin + Carbon dioxide  (cytosol)
   Genes: SA21333_RS08315 or SA21333_RS12725

2. acetoin dehydrogenase complex (ACTNDH), EC 2.3.1.190
   (R)-Acetoin + Coenzyme A + Nicotinamide adenine dinucleotide <=> Acetaldehyde + Acetyl-CoA + proton + Nicotinamide adenine dinucleotide - reduced  (cytosol)

3. R R butanediol dehydrogenase (BTDD_RR), EC 1.1.1.4
   R R 2 3 Butanediol + Nicotinamide adenine dinucleotide <=> (R)-Acetoin + proton + Nicotinamide adenine dinucleotide - reduced  (cytosol)
   Genes: SA21333_RS14970

4. acyl-CoA dehydrogenase (butanoyl-CoA) (ACOAD1), EC 1.3.8.1
   crotonoyl-CoA(4-) + proton + Nicotinamide adenine dinucleotide - reduced <=> Butanoyl-CoA + Nicotinamide adenine dinucleotide  (cytosol)
   Genes: SA21333_RS14725 or SA21333_RS08665

5. acyl-CoA dehydrogenase (hexanoyl-CoA) (ACOAD2), EC 1.3.8.1
   proton + trans-Hex-2-enoyl-CoA + Nicotinamide adenine dinucleotide - reduced <=> Hexanoyl-CoA (n-C6:0CoA) + Nicotinamide adenine dinucleotide  (cytosol)
   Genes: SA21333_RS08665 or SA21333_RS14725